Phosphonate and phosphinate metabolism in Asticcacaulis excentricus (strain ATCC 15261 / DSM 4724 / VKM B-1370 / CB 48)
Subsystem of Path2Models BMID000000141197, a genome-scale metabolic model of Asticcacaulis excentricus (strain ATCC 15261 / DSM 4724 / VKM B-1370 / CB 48). It holds 3 reactions and 3 genes.
The model assigns no subsystems; reactions are grouped by the KEGG pathway of their KEGG reaction, so a group may be only a fragment of its pathway. Arrows are two-way because the pipeline did not curate directions.

1. Phosphonoacetate phosphonohydrolase (MNXR6705_i), EC 3.11.1.2
   H2O + hydrogen phosphonatoacetate(2-) <-> H(+) + acetate + phosphate  (intracellular)
   Genes: Astex_1457

2. acetyl-CoA:demethylphosphinothricin N-acetyltransferase (MNXR18463_i), EC 2.3.1.-
   H(+) + CoA + N-acetyl demethylphosphinothricin <-> acetyl-CoA(4-) + demethyl-phosphinothricin  (intracellular)
   Genes: Astex_3047

3. alpha-D-Ribose-1,2-cyclic-phosphate-5-phosphate + H2O <=> D-Ribose 1,5-bisphosphate (R10205_i), EC 3.1.4.55
   kegg_C20440 + H2O <-> alpha-D-ribose 1,5-bisphosphate  (intracellular)
   Genes: Astex_2874